One subsystem of AGORA2 Escherichia coli O104 H4 str C227 11, a genome-scale metabolic model of Escherichia coli O104 H4 str C227 11, version 2.01: 7 reactions and 5 genes.

- Acetoacetyl-CoA + Acetate <-> Acetoacetate + Acetyl-CoA in the cytosol. Acetyl-CoA:acetoacetyl-CoA transferase, reversible (EC 2.8.3.8), encoded by C22711_RS13085 and C22711_RS13085.
- (R)-3-hydroxybutyrate + NAD+ <-> Acetoacetate + H+ + NADH in the cytosol. (R)-3-Hydroxybutanoate:NAD+ oxidoreductase (EC 1.1.1.30), encoded by C22711_RS20260.
- Acetate + Butanoyl-CoA <-> Acetyl-CoA + Butyrate in the cytosol. Acetyl-CoA:butyrate-CoA transferase, reversible (EC 2.8.3.8), encoded by C22711_RS13085 and C22711_RS13085.
- FAD + glutaryl-CoA(5-) + H+ -> crotonoyl-CoA(4-) + CO2 + FADH2 in the cytosol. glutaryl-CoA dehydrogenase (EC 1.3.8.6), no gene assigned.
- D-Malate + NAD+ -> CO2 + NADH + Pyruvate in the cytosol. malate decarboxylating oxidoreductase (decarboxylating) (EC 1.1.1.83), encoded by C22711_RS12230 and C22711_RS12230.
- H2O + NAD+ + Succinic semialdehyde <-> 2 H+ + NADH + Succinate in the cytosol. succinate-semialdehyde dehydrogenase (NAD), reversible (EC 1.2.1.16, 1.2.1.24), encoded by C22711_RS22980.
- H2O + NADP+ + Succinic semialdehyde <-> 2 H+ + NADPH + Succinate in the cytosol. succinate-semialdehyde dehydrogenase (NADP), reversible (EC 1.2.1.16), encoded by C22711_RS19860.

Genes: C22711_RS13085, C22711_RS20260, C22711_RS12230, C22711_RS22980, C22711_RS19860

Subsystem: Butanoate metabolism